One subsystem of Path2Models BMID000000140746, a genome-scale metabolic model of Citrobacter rodentium (strain ICC168): 7 reactions and 4 genes.
The model assigns no subsystems; reactions are grouped by the KEGG pathway of their KEGG reaction, so a group may be only a fragment of its pathway. Arrows are two-way because the pipeline did not curate directions.

1. 4-carboxymethylenebut-2-en-4-olide lactonohydrolase, EC 3.1.1.45
   H2O + trans-dienelactone <=> H(+) + maleylacetate  (intracellular)
   Genes: ROD_39241 or MetaCyc_GJIG_3964_MONOMER

2. 4-Carboxymethylenebut-2-en-4-olide lactonohydrolase, EC 3.1.1.45
   H2O + 4-carboxylatomethylenebut-2-en-4-olide <=> H(+) + maleylacetate  (intracellular)
   Genes: ROD_39241 or MetaCyc_GJIG_3964_MONOMER

3. 4-carboxymethylenebut-2-en-4-olide lactonohydrolase, EC 3.1.1.45
   H2O + 2,5-dichloro-trans-dienelactone <=> H(+) + 2,5-dichloro-4-oxohex-2-enedioate(2-)  (intracellular)
   Genes: ROD_39241

4. R05511, EC 3.1.1.45
   H2O + cis-2-chloro-4-carboxylatomethylenebut-2-en-1,4-olide <=> H(+) + 2-chloromaleylacetate  (intracellular)
   Genes: ROD_39241

5. Protoanemonin lactonohydrolase, EC 3.1.1.45
   H2O + protoanemonin <=> H(+) + cis-Acetylacrylate  (intracellular)
   Genes: ROD_39241

6. 2,3,5-trichlorodienelactone lactonohydrolase, EC 3.1.1.45
   H2O + 2,3,5-Trichlorodienelactone <=> H(+) + 2,3,5-trichloromaleylacetic acid  (intracellular)
   Genes: ROD_39241

7. Chloroacetic acid halidohydrolase, EC 3.8.1.10, 3.8.1.2, 3.8.1.3, 3.8.1.9
   H(+) + glycolate + Cl(-) <=> chloroacetate + H2O  (intracellular)
   Genes: MetaCyc_GJIG_3968_MONOMER or MetaCyc_GJIG_3979_MONOMER

Subsystem: Chlorocyclohexane and chlorobenzene degradation